Pathway: Valine, leucine and isoleucine biosynthesis - Methanosarcina barkeri 3
KEGG pathway mbak00290
Organism: Methanosarcina barkeri 3 (Prokaryotes > Archaea > Methanobacteriota > Methanosarcina)
Projected from a reference pathway through KEGG orthologs, so not all of it need apply to this organism.
Class: Metabolism > Amino acid metabolism

## Valine/isoleucine biosynthesis, pyruvate => valine / 2-oxobutanoate => isoleucine (module M00019, complete in this genome)
1. Pyruvate => (S)-2-Acetolactate. (S)-2-Acetolactate + CO2 <=> 2 Pyruvate (R00226, EC 2.2.1.6). Catalysed by acetolactate synthase I/II/III large subunit: MSBR3_2728, MSBR3_2730, MSBR3_0285; acetolactate synthase I/III small subunit: MSBR3_2729, MSBR3_2731.
2. (S)-2-Acetolactate <=> 3-Hydroxy-3-methyl-2-oxobutanoic acid (R05071, EC 1.1.1.86). Catalysed by ketol-acid reductoisomerase: MSBR3_2732.
3. 3-Hydroxy-3-methyl-2-oxobutanoic acid <=> (R)-2,3-Dihydroxy-3-methylbutanoate. (R)-2,3-Dihydroxy-3-methylbutanoate + NADP+ <=> 3-Hydroxy-3-methyl-2-oxobutanoic acid + NADPH + H+ (R04440, EC 1.1.1.86). Catalysed by ketol-acid reductoisomerase: MSBR3_2732.
- Alternative to steps 2-3: (S)-2-Acetolactate => (R)-2,3-Dihydroxy-3-methylbutanoate. (R)-2,3-Dihydroxy-3-methylbutanoate + NADP+ <=> (S)-2-Acetolactate + NADPH + H+ (R04439, EC 1.1.1.86). Catalysed by ketol-acid reductoisomerase: MSBR3_2732.
4. (R)-2,3-Dihydroxy-3-methylbutanoate => 3-Methyl-2-oxobutanoic acid. (R)-2,3-Dihydroxy-3-methylbutanoate <=> 3-Methyl-2-oxobutanoic acid + H2O (R04441, EC 4.2.1.9). Catalysed by dihydroxy-acid dehydratase: MSBR3_2460, MSBR3_1005.
5. 3-Methyl-2-oxobutanoic acid => L-Valine. L-Valine + 2-Oxoglutarate <=> 3-Methyl-2-oxobutanoic acid + L-Glutamate (R01214, EC 2.6.1.42). Catalysed by branched-chain amino acid aminotransferase: MSBR3_3099.
6. New starting compound: 2-Oxobutanoate => (S)-2-Aceto-2-hydroxybutanoate. Pyruvate + 2-Oxobutanoate <=> (S)-2-Aceto-2-hydroxybutanoate + CO2 (R08648, EC 2.2.1.6). Catalysed by acetolactate synthase I/II/III large subunit: MSBR3_2728, MSBR3_2730, MSBR3_0285; acetolactate synthase I/III small subunit: MSBR3_2729, MSBR3_2731.
7. (S)-2-Aceto-2-hydroxybutanoate <=> (R)-3-Hydroxy-3-methyl-2-oxopentanoate (R05069, EC 1.1.1.86). Catalysed by ketol-acid reductoisomerase: MSBR3_2732.
8. (R)-3-Hydroxy-3-methyl-2-oxopentanoate <=> (R)-2,3-Dihydroxy-3-methylpentanoate. (R)-2,3-Dihydroxy-3-methylpentanoate + NADP+ <=> (R)-3-Hydroxy-3-methyl-2-oxopentanoate + NADPH + H+ (R05068, EC 1.1.1.86). Catalysed by ketol-acid reductoisomerase: MSBR3_2732.
9. (R)-2,3-Dihydroxy-3-methylpentanoate => (S)-3-Methyl-2-oxopentanoic acid. (R)-2,3-Dihydroxy-3-methylpentanoate <=> (S)-3-Methyl-2-oxopentanoic acid + H2O (R05070, EC 4.2.1.9). Catalysed by dihydroxy-acid dehydratase: MSBR3_2460, MSBR3_1005.
10. (S)-3-Methyl-2-oxopentanoic acid => L-Isoleucine. L-Isoleucine + 2-Oxoglutarate <=> (S)-3-Methyl-2-oxopentanoic acid + L-Glutamate (R02199, EC 2.6.1.42). Catalysed by branched-chain amino acid aminotransferase: MSBR3_3099.

## Isoleucine biosynthesis, pyruvate => 2-oxobutanoate (module M00535, complete in this genome)
1. Pyruvate => (R)-2-Methylmalate. Acetyl-CoA + Pyruvate + H2O <=> (R)-2-Methylmalate + CoA (R07399, EC 2.3.3.21). Catalysed by (R)-citramalate synthase: MSBR3_2727.
2. (R)-2-Methylmalate => 2-Methylmaleate. (R)-2-Methylmalate <=> 2-Methylmaleate + H2O (R03896, EC 4.2.1.35). Catalysed by 3-isopropylmalate/(R)-2-methylmalate dehydratase large subunit: MSBR3_1073; 3-isopropylmalate/(R)-2-methylmalate dehydratase small subunit: MSBR3_2221.
3. 2-Methylmaleate => D-erythro-3-Methylmalate. 2-Methylmaleate + H2O <=> D-erythro-3-Methylmalate (R03898, EC 4.2.1.35). Catalysed by 3-isopropylmalate/(R)-2-methylmalate dehydratase large subunit: MSBR3_1073; 3-isopropylmalate/(R)-2-methylmalate dehydratase small subunit: MSBR3_2221.
4. D-erythro-3-Methylmalate => 2-Oxobutanoate. 2-Oxobutanoate + CO2 + NADH + H+ <=> D-erythro-3-Methylmalate + NAD+ (R00994, EC 1.1.1.85). Catalysed by 3-isopropylmalate dehydrogenase: MSBR3_2222.

## Leucine biosynthesis, 2-oxoisovalerate => 2-oxoisocaproate (module M00432, complete in this genome)
1. 3-Methyl-2-oxobutanoic acid + Acetyl-CoA => alpha-Isopropylmalate. alpha-Isopropylmalate + CoA <=> Acetyl-CoA + 3-Methyl-2-oxobutanoic acid + H2O (R01213, EC 2.3.3.13). Catalysed by 2-isopropylmalate synthase: MSBR3_0042.
2. alpha-Isopropylmalate <=> (2R,3S)-3-Isopropylmalate. alpha-Isopropylmalate <=> 2-Isopropylmaleate + H2O (R03968, EC 4.2.1.33). Catalysed by 3-isopropylmalate/(R)-2-methylmalate dehydratase large subunit: MSBR3_1073; 3-isopropylmalate/(R)-2-methylmalate dehydratase small subunit: MSBR3_2221. Then: (2R,3S)-3-Isopropylmalate <=> 2-Isopropylmaleate + H2O (R04001, EC 4.2.1.33). Catalysed by 3-isopropylmalate/(R)-2-methylmalate dehydratase large subunit: MSBR3_1073; 3-isopropylmalate/(R)-2-methylmalate dehydratase small subunit: MSBR3_2221.
3. (2R,3S)-3-Isopropylmalate => 4-Methyl-2-oxopentanoate. (2R,3S)-3-Isopropylmalate + NAD+ <=> (2S)-2-Isopropyl-3-oxosuccinate + NADH + H+ (R04426, EC 1.1.1.85). Catalysed by 3-isopropylmalate dehydrogenase: MSBR3_2222. Then: 4-Methyl-2-oxopentanoate + CO2 <=> (2S)-2-Isopropyl-3-oxosuccinate (R01652). Non-enzymatic.

## Further reactions
- L-Leucine <=> 4-Methyl-2-oxopentanoate. L-Leucine + 2-Oxoglutarate <=> 4-Methyl-2-oxopentanoate + L-Glutamate (R01090, EC 2.6.1.42). Catalysed by branched-chain amino acid aminotransferase: MSBR3_3099.

## Modules complete in this genome
- Valine/isoleucine biosynthesis, pyruvate => valine / 2-oxobutanoate => isoleucine (M00019)
- Isoleucine biosynthesis, pyruvate => 2-oxobutanoate (M00535)
- Leucine biosynthesis, 2-oxoisovalerate => 2-oxoisocaproate (M00432)
